One subsystem of m9-EX_ac_e:3.33-deletion_CraContext_Model (extrevaro/e-merlin), a genome-scale metabolic model of Escherichia coli str. K-12 substr. MG1655: 49 reactions and 58 genes.
The model file names no subsystems; reactions are grouped by the subsystem or pathway that their identifiers have in BiGG, VMH, KEGG or MetaCyc, so a group may be only a fragment of its pathway.

- Calcium [cytosol] + Sodium [periplasm] <=> Sodium [cytosol] + Calcium [periplasm]. Calcium / sodium antiporter (1:1), encoded by yrbG.
- H+ [cytosol] + 2 Chloride [periplasm] => 2 Chloride [cytosol] + H+ [periplasm]. Chloride transport out via proton antiport (2:1) (periplasm), encoded by clcA or clcB.
- Hydrogen cyanide + Thiosulfate => H+ + Sulfite + Thiocyanate in the periplasm. Cyanide sulfurtransferase (periplasmic) (EC 2.8.1.1), encoded by pspE.
- Enterochelin + 3 H2O => 3 2,3-dihydroxybenzoylserine + 3 H+ in the cytosol. Enterochelin Esterase (EC 3.1.1), encoded by fes.
- Reduced FMN + O2 + Isethionic acid => FMN C17H19N4O9P + Glycolaldehyde + H+ + H2O + Sulfite in the cytosol. FMNH2-dependent monooxygenase (EC 1.14.14.5), encoded by ssuD.
- Reduced FMN + Methanesulfonate + O2 => Formaldehyde + FMN C17H19N4O9P + H+ + H2O + Sulfite in the cytosol. FMNH2-dependent monooxygenase (methanesulfonate) (EC 1.14.14.34, 1.14.14.5, 1.14.14.), encoded by ssuD.
- Ethanesulfonate + Reduced FMN + O2 => Acetaldehyde + FMN C17H19N4O9P + H+ + H2O + Sulfite in the cytosol. FMNH2-dependent monooxygenase (ethanesulfonate), encoded by ssuD.
- Reduced FMN + Butanesulfonate + O2 => FMN C17H19N4O9P + Butanal C4H8O + H+ + H2O + Sulfite in the cytosol. FMNH2-dependent monooxygenase (butanesulfonate) (EC 1.14.14.5), encoded by ssuD.
- Reduced FMN + O2 + Sulfoacetate => FMN C17H19N4O9P + Glyoxylate + H+ + H2O + Sulfite in the cytosol. FMNH2-dependent monooxygenase (sulfoacetate), encoded by ssuD.
- ATP C10H12N5O13P3 [cytosol] + H2O [cytosol] + Fe2+ [periplasm] => ADP C10H12N5O10P2 [cytosol] + Fe2+ [cytosol] + H+ [cytosol] + Phosphate [cytosol]. Iron (II) transport via ABC system (periplasm), encoded by feoB.
- H+ [periplasm] + Fe2+ [periplasm] => Fe2+ [cytosol] + H+ [cytosol]. Iron (II) transport in via proton symport (periplasm), encoded by mntH.
- Fe2+ [periplasm] => Fe2+ [cytosol]. Iron (+2) transport in via permease (no H+), encoded by zupT.
- ATP C10H12N5O13P3 [cytosol] + H2O [cytosol] + Fe(III)dicitrate [periplasm] => ADP C10H12N5O10P2 [cytosol] + Iron (Fe3+) [cytosol] + 2 Citrate [cytosol] + H+ [cytosol] + Phosphate [cytosol]. Iron transport from ferric-dicitrate via ABC system (periplasm), encoded by fecE and fecD and fecC and fecB.
- ATP C10H12N5O13P3 [cytosol] + H2O [cytosol] + Ferric 2,3-dihydroxybenzoylserine [periplasm] => ADP C10H12N5O10P2 [cytosol] + Ferric 2,3-dihydroxybenzoylserine [cytosol] + H+ [cytosol] + Phosphate [cytosol]. Ferric 2,3-dihydroxybenzoylserine transport via ABC system (periplasm), encoded by fepC and fepG and fepD and fepB.
- ATP C10H12N5O13P3 [cytosol] + H2O [cytosol] + Mercury charged 2 Hg [cytosol] => ADP C10H12N5O10P2 [cytosol] + H+ [cytosol] + Phosphate [cytosol] + Mercury charged 2 Hg [periplasm]. Mercury (Hg+2) ABC transporter (periplasm), encoded by zntA.
- ATP C10H12N5O13P3 [cytosol] + H2O [cytosol] + Fe-enterobactin [periplasm] => ADP C10H12N5O10P2 [cytosol] + Fe-enterobactin [cytosol] + H+ [cytosol] + Phosphate [cytosol]. Fe-enterobactin transport via ABC system (periplasm) (EC 3.6.3.34), encoded by fepC and fepG and fepD and fepB.
- Fe-enterobactin + 3 H2O => 3 2,3-dihydroxybenzoylserine + Iron (Fe3+) + 3 H+ in the cytosol. Enterochelin Esterase (Fe containing), encoded by fes.
- FADH2 + 2 Generic ferrioxamine-Fe-III => FAD + 2 Fe2+ + 2 Ferroxamine minus Fe(3) + 2 H+ in the cytosol. Ferroxamine reductase, encoded by fhuF.
- 2 Generic ferrioxamine-Fe-III + Reduced FMN => 2 Fe2+ + 2 Ferroxamine minus Fe(3) + FMN C17H19N4O9P + 2 H+ in the cytosol. Ferroxamine reductase, encoded by fhuF.
- 2 Generic ferrioxamine-Fe-III + Reduced riboflavin => 2 Fe2+ + 2 Ferroxamine minus Fe(3) + 2 H+ + Riboflavin C17H20N4O6 in the cytosol. Ferroxamine reductase, encoded by fhuF.
- 2 H+ [cytosol] + Magnesium [periplasm] <=> Magnesium [cytosol] + 2 H+ [periplasm]. Magnesium (Mg+2) transport in/out via proton antiport (periplasm), no gene assigned.
- ATP C10H12N5O13P3 [cytosol] + H2O [cytosol] + Molybdate [periplasm] => ADP C10H12N5O10P2 [cytosol] + H+ [cytosol] + Molybdate [cytosol] + Phosphate [cytosol]. Molybdate transport via ABC system (periplasm) (EC 3.6.3.29), encoded by (modA and modB and modC) or (cysA and cysW and cysU and cysP) or (cysA and cysW and cysU and sbp).
- Ammonium [periplasm] <=> Ammonium [cytosol]. Ammonia reversible transport (periplasm), encoded by amtB (can also be spontaneous).
- Sodium [cytosol] + 2 H+ [periplasm] => 2 H+ [cytosol] + Sodium [periplasm]. Sodium proton antiporter (H:NA is 2) (periplasm), encoded by nhaA.
- O2 [periplasm] <=> O2 [cytosol]. O2 transport via diffusion (periplasm), spontaneous (no gene).
- H+ [periplasm] + Phosphate [periplasm] <=> H+ [cytosol] + Phosphate [cytosol]. Phosphate reversible transport via symport (periplasm), encoded by pitB or pitA.
- H+ [periplasm] + Sulfate [periplasm] => H+ [cytosol] + Sulfate [cytosol]. Sulfate transport in via proton symport (periplasm to cytoplasm), encoded by dauA.
- ATP C10H12N5O13P3 [cytosol] + Cadmium [cytosol] + H2O [cytosol] => ADP C10H12N5O10P2 [cytosol] + H+ [cytosol] + Phosphate [cytosol] + Cadmium [periplasm]. Cadmium (Cd+2) ABC transporter (periplasm) (EC 3.6.3.3, 3.6.3.46), encoded by zntA.
- Cadmium [periplasm] => Cadmium [cytosol]. Cadmium (+2) transport in via permease (no H+), encoded by zupT.
- Cadmium [cytosol] + H+ [periplasm] => H+ [cytosol] + Cadmium [periplasm]. Cadmium (Cd+2) transport out via proton antiport (periplasm), encoded by zitB or fieF.
- ATP C10H12N5O13P3 [cytosol] + Co2+ [cytosol] + H2O [cytosol] => ADP C10H12N5O10P2 [cytosol] + H+ [cytosol] + Phosphate [cytosol] + Co2+ [periplasm]. Cobalt (Co+2) ABC transporter (periplasm), encoded by zntA.
- Co2+ [periplasm] => Co2+ [cytosol]. Cobalt transport in via permease (no H+), encoded by zupT or corA.
- Co2+ [cytosol] + H+ [periplasm] => H+ [cytosol] + Co2+ [periplasm]. Cobalt (Co+2) transport out via proton antiport (periplasm), encoded by zitB or fieF.
- Copper [cytosol] + ATP C10H12N5O13P3 [cytosol] + H2O [cytosol] => ADP C10H12N5O10P2 [cytosol] + H+ [cytosol] + Phosphate [cytosol] + Copper [periplasm]. Copper (Cu+2) ABC transporter (periplasm) (EC 3.6.3, 3.6.3.4), encoded by zntA.
- Copper [periplasm] => Copper [cytosol]. Copper transport in via permease (no H+), encoded by zupT.
- ATP C10H12N5O13P3 [cytosol] + H2O [cytosol] + Potassium [periplasm] => ADP C10H12N5O10P2 [cytosol] + H+ [cytosol] + Phosphate [cytosol] + Potassium [cytosol]. Potassium ABC transporter (periplasm) (EC 3.6.3.10, 3.6.3.12), encoded by (kdpC and kdpB and kdpA) or (kdpC and kdpB and kdpA and kdpF).
- Potassium [cytosol] + H+ [periplasm] => H+ [cytosol] + Potassium [periplasm]. Potassium transport out via proton antiport (periplasm), encoded by kefC or mdfA or chaA or kefB.
- H+ [periplasm] + Potassium [periplasm] => H+ [cytosol] + Potassium [cytosol]. Potassium transport in via proton symport (periplasm), encoded by kch or kup or (sapD and trkG and trkA) or (sapD and trkA and trkH).
- Manganese [cytosol] + H+ [periplasm] => H+ [cytosol] + Manganese [periplasm]. Manganese (Mn+2) transport out via proton antiport (periplasm), encoded by zitB or fieF.
- Manganese [periplasm] => Manganese [cytosol]. Manganese transport in via permease (no H+), encoded by zupT.
- ATP C10H12N5O13P3 [cytosol] + H2O [cytosol] + Nickel [cytosol] => ADP C10H12N5O10P2 [cytosol] + H+ [cytosol] + Phosphate [cytosol] + Nickel [periplasm]. Nickle (Ni+2) ABC transporter (periplasm) (EC 3.6.3.24), encoded by zntA.
- Nickel [periplasm] => Nickel [cytosol]. Nickel (+2) transport in via permease (no H+), encoded by corA.
- Nickel [cytosol] + H+ [periplasm] => H+ [cytosol] + Nickel [periplasm]. Nickle (Ni+2) transport out via proton antiport (periplasm), encoded by zitB or fieF.
- ATP C10H12N5O13P3 [cytosol] + H2O [cytosol] + Nickel [periplasm] => ADP C10H12N5O10P2 [cytosol] + H+ [cytosol] + Nickel [cytosol] + Phosphate [cytosol]. Nickel transport via ABC system (uptake, periplasm) (EC 3.6.3.24), encoded by mgtA or (nikA and nikB and nikC and nikD and nikE).
- H+ [periplasm] + Nitrite [periplasm] <=> H+ [cytosol] + Nitrite [cytosol]. Nitrite transport in via proton symport, reversible (periplasm), encoded by narK or nirC.
- Nitrite [cytosol] + Nitrate [periplasm] => Nitrate [cytosol] + Nitrite [periplasm]. Nitrate transport in via nitrite antiport (periplasm), encoded by narK or narU.
- ATP C10H12N5O13P3 [cytosol] + H2O [cytosol] + Zinc [cytosol] => ADP C10H12N5O10P2 [cytosol] + H+ [cytosol] + Phosphate [cytosol] + Zinc [periplasm]. Zinc (Zn+2) ABC transporter, efflux (periplasm) (EC 3.6.3.5), encoded by zntA.
- Zinc [periplasm] => Zinc [cytosol]. Zinc transport in via permease (no H+), encoded by zupT.
- Zinc [cytosol] + H+ [periplasm] => H+ [cytosol] + Zinc [periplasm]. Zinc (Zn+2) transport out via proton antiport (periplasm), encoded by zitB or fieF.

Subsystem: Inorganic Ion Transport and Metabolism